AGORA2 Acinetobacter baumannii NIPH 190: Biotin metabolism
Organism: Acinetobacter baumannii NIPH 190
15 reactions and 7 genes.

1. 8-amino-7-oxononanoate synthase (AOXSr), EC 2.3.1.47
   L-alanine + H+ + Pimeloyl-CoA ⇌ 8-Amino-7-oxononanoate + CO2 + CoA  (cytosol)

2. adenosylmethionine-8-amino-7-oxononanoate transaminase (AMAOTr), EC 2.6.1.62
   8-Amino-7-oxononanoate + S-Adenosyl-L-methionine ⇌ S-Adenosyl-4-methylthio-2-oxobutanoate + 7,8-Diaminononanoate  (cytosol)
   Genes: 1217640.3.2922.peg

3. dethiobiotin synthase (DBTS), EC 6.3.3.3
   ATP + CO2 + 7,8-Diaminononanoate → ADP + Dethiobiotin + 3 H+ + phosphate  (cytosol)
   Genes: 1217640.3.2919.peg

4. Biotin synthase (BTS4), EC 2.8.1.6
   S-Adenosyl-L-methionine + Dethiobiotin + Sulfur → Biotin + 5-Deoxyadenosine + H+ + L-methionine  (cytosol)
   Genes: 1217640.3.2135.peg

5. biotin-carboxyl-carrier-protein:carbon-dioxide ligase (ADP-forming) (BTNCLi)
   Holocarboxylase (biotin covalent bound to Lys residue of apoC) + ATP + Bicarbonate → ADP + Carboxybiotin-carboxyl-carrier protein + H+ + phosphate  (cytosol)
   Genes: unknown gene and (F962_RS16890 or F962_RS12955) and unknown gene and (F962_RS12960 or F962_RS16890)

6. Malonyl-CoA methyltransferase BioC (MALCOAMT), EC 2.1.1.197
   S-Adenosyl-L-methionine + Malonyl-CoA → S-Adenosyl-L-homocysteine + Malonyl-CoA methyl ester  (cytosol)

7. Malonyl-CoA condensation catalyzed by FabH (MALCOACD)
   H+ + Malonyl-[acyl-carrier protein] + Malonyl-CoA methyl ester → 3-ketoglutaryl-ACP methyl ester + CO2 + CoA  (cytosol)

8. 3-ketoacyl-ACP-reductase (FabG) (3OAACPR1)
   3-ketoglutaryl-ACP methyl ester + H+ + NADPH → 3-hydroxyglutaryl-ACP methyl ester + NADP+  (cytosol)

9. 3-hydroxyacyl-ACP-dehydratase (FabZ) (3HACPR1)
   3-hydroxyglutaryl-ACP methyl ester → Enoylglutaryl-ACP methyl ester + H2O  (cytosol)

10. Enoyl-ACP-reductase (FabI) (EACPR1)
   Enoylglutaryl-ACP methyl ester + H+ + NADPH → Glutaryl-ACP methyl ester + NADP+  (cytosol)

11. Glutaryl-ACP condensation catalyzed by FabB or FabF (GACPCD)
   Glutaryl-ACP methyl ester + H+ + Malonyl-[acyl-carrier protein] → 3-ketopimeloyl-ACP methyl ester + acyl carrier protein + CO2  (cytosol)

12. 3-ketoacyl-ACP-reductase (FabG) (3OAACPR2)
   3-ketopimeloyl-ACP methyl ester + H+ + NADPH → 3-hydroxypimeloyl-ACP methyl ester + NADP+  (cytosol)

13. 3-hydroxyacyl-ACP-dehydratase (FabZ) (3HACPR2)
   3-hydroxypimeloyl-ACP methyl ester → Enoylpimeloyl-ACP methyl ester + H2O  (cytosol)

14. Enoyl-ACP-reductase (FabI) (EACPR2)
   Enoylpimeloyl-ACP methyl ester + H+ + NADPH → NADP+ + Pimeloyl-ACP methyl ester  (cytosol)

15. Cleavage of ester from pimeloyl-ACP methyl ester (BioH) (PMACPME), EC 3.1.1.85
   H2O + Pimeloyl-ACP methyl ester → H+ + methanol + Pimeloyl-ACP  (cytosol)
   Genes: 1217640.3.2923_6.peg

Genes: 1217640.3.2922.peg, F962_RS16890, F962_RS12955, F962_RS12960, 1217640.3.2135.peg, 1217640.3.2919.peg, 1217640.3.2923_6.peg